Fatty Acid Degradation in an organism or community that the file does not name
Subsystem of Pseudomonas_E_yamanorum_MAG_02_testmultiplegenomes (TheMEMOLab/SalmonMicrobialGenomeAtlas_SMGA), a genome-scale metabolic model of an organism or community that the file does not name. It holds 12 reactions and 34 genes.
The model file names no subsystems; reactions are grouped by the subsystem or pathway that their identifiers have in BiGG, VMH, KEGG or MetaCyc, so a group may be only a fragment of its pathway.

reaction | equation | compartment | EC | gene rule | PMID
Acetyl CoA acetyl CoA C acetyltransferase | 2 Acetyl-CoA => Coenzyme A + Acetoacetyl-CoA | cytosol | 2.3.1.9 | (Pseudomonas_E_yamanorum_MAG_02__testmultiplegenomes.RAST.CDS.4302 or Pseudomonas_E_yamanorum_MAG_02__testmultiplegenomes.RAST.CDS.4744 or Pseudomonas_E_yamanorum_MAG_02__testmultiplegenomes.RAST.CDS.1150) or (Pseudomonas_E_yamanorum_MAG_02__testmultiplegenomes.RAST.CDS.4622 or Pseudomonas_E_yamanorum_MAG_02__testmultiplegenomes.RAST.CDS.4744 or Pseudomonas_E_yamanorum_MAG_02__testmultiplegenomes.RAST.CDS.693 or Pseudomonas_E_yamanorum_MAG_02__testmultiplegenomes.RAST.CDS.579 or Pseudomonas_E_yamanorum_MAG_02__testmultiplegenomes.RAST.CDS.5131 or Pseudomonas_E_yamanorum_MAG_02__testmultiplegenomes.RAST.CDS.1150 or Pseudomonas_E_yamanorum_MAG_02__testmultiplegenomes.RAST.CDS.728) | -
S 3 Hydroxybutanoyl CoA NAD plus oxidoreductase | Nicotinamide adenine dinucleotide + (S)-3-Hydroxybutanoyl-CoA <=> H+ + Nicotinamide adenine dinucleotide - reduced + Acetoacetyl-CoA | cytosol | 1.1.1.211, 1.1.1.35 | (Pseudomonas_E_yamanorum_MAG_02__testmultiplegenomes.RAST.CDS.4621 or Pseudomonas_E_yamanorum_MAG_02__testmultiplegenomes.RAST.CDS.4745 or Pseudomonas_E_yamanorum_MAG_02__testmultiplegenomes.RAST.CDS.1841 or Pseudomonas_E_yamanorum_MAG_02__testmultiplegenomes.RAST.CDS.3460 or Pseudomonas_E_yamanorum_MAG_02__testmultiplegenomes.RAST.CDS.5293) or (Pseudomonas_E_yamanorum_MAG_02__testmultiplegenomes.RAST.CDS.4621 or Pseudomonas_E_yamanorum_MAG_02__testmultiplegenomes.RAST.CDS.5293 or Pseudomonas_E_yamanorum_MAG_02__testmultiplegenomes.RAST.CDS.4745 or Pseudomonas_E_yamanorum_MAG_02__testmultiplegenomes.RAST.CDS.4128) | -
Palmitoyl CoA oxygen 2 oxidoreductase | H+ + Flavin adenine dinucleotide oxidized + Palmitoyl-CoA (n-C16:0CoA) <=> Flavin adenine dinucleotide reduced + Trans-Hexadec-2-enoyl-CoA | cytosol | 1.3.3.6, 1.3.8.9, 1.3.99.- | (Pseudomonas_E_yamanorum_MAG_02__testmultiplegenomes.RAST.CDS.218 or Pseudomonas_E_yamanorum_MAG_02__testmultiplegenomes.RAST.CDS.1662) or (Pseudomonas_E_yamanorum_MAG_02__testmultiplegenomes.RAST.CDS.1174 or Pseudomonas_E_yamanorum_MAG_02__testmultiplegenomes.RAST.CDS.4747 or Pseudomonas_E_yamanorum_MAG_02__testmultiplegenomes.RAST.CDS.3664 or Pseudomonas_E_yamanorum_MAG_02__testmultiplegenomes.RAST.CDS.4918 or Pseudomonas_E_yamanorum_MAG_02__testmultiplegenomes.RAST.CDS.4050 or Pseudomonas_E_yamanorum_MAG_02__testmultiplegenomes.RAST.CDS.4152 or Pseudomonas_E_yamanorum_MAG_02__testmultiplegenomes.RAST.CDS.813 or Pseudomonas_E_yamanorum_MAG_02__testmultiplegenomes.RAST.CDS.114 or Pseudomonas_E_yamanorum_MAG_02__testmultiplegenomes.RAST.CDS.583 or Pseudomonas_E_yamanorum_MAG_02__testmultiplegenomes.RAST.CDS.3823 or Pseudomonas_E_yamanorum_MAG_02__testmultiplegenomes.RAST.CDS.2536 or Pseudomonas_E_yamanorum_MAG_02__testmultiplegenomes.RAST.CDS.454 or Pseudomonas_E_yamanorum_MAG_02__testmultiplegenomes.RAST.CDS.884 or Pseudomonas_E_yamanorum_MAG_02__testmultiplegenomes.RAST.CDS.3833 or Pseudomonas_E_yamanorum_MAG_02__testmultiplegenomes.RAST.CDS.111) | -
Glutaryl CoA acceptor 2 3 oxidoreductase decarboxylating | H+ + Flavin adenine dinucleotide oxidized + Glutaryl-CoA mitochondria => CO2 + Flavin adenine dinucleotide reduced + Crotonoyl-CoA | cytosol | 1.3.99.7 | (Pseudomonas_E_yamanorum_MAG_02__testmultiplegenomes.RAST.CDS.4050 or Pseudomonas_E_yamanorum_MAG_02__testmultiplegenomes.RAST.CDS.4747 or Pseudomonas_E_yamanorum_MAG_02__testmultiplegenomes.RAST.CDS.3664 or Pseudomonas_E_yamanorum_MAG_02__testmultiplegenomes.RAST.CDS.4918 or Pseudomonas_E_yamanorum_MAG_02__testmultiplegenomes.RAST.CDS.1174 or Pseudomonas_E_yamanorum_MAG_02__testmultiplegenomes.RAST.CDS.583 or Pseudomonas_E_yamanorum_MAG_02__testmultiplegenomes.RAST.CDS.114 or Pseudomonas_E_yamanorum_MAG_02__testmultiplegenomes.RAST.CDS.813 or Pseudomonas_E_yamanorum_MAG_02__testmultiplegenomes.RAST.CDS.4152 or Pseudomonas_E_yamanorum_MAG_02__testmultiplegenomes.RAST.CDS.454 or Pseudomonas_E_yamanorum_MAG_02__testmultiplegenomes.RAST.CDS.2536 or Pseudomonas_E_yamanorum_MAG_02__testmultiplegenomes.RAST.CDS.3823 or Pseudomonas_E_yamanorum_MAG_02__testmultiplegenomes.RAST.CDS.3833 or Pseudomonas_E_yamanorum_MAG_02__testmultiplegenomes.RAST.CDS.111 or Pseudomonas_E_yamanorum_MAG_02__testmultiplegenomes.RAST.CDS.884) or (Pseudomonas_E_yamanorum_MAG_02__testmultiplegenomes.RAST.CDS.1176 or Pseudomonas_E_yamanorum_MAG_02__testmultiplegenomes.RAST.CDS.2463) | -
Butanoyl CoA oxygen 2 oxidoreductase | Flavin adenine dinucleotide reduced + Crotonoyl-CoA => H+ + Flavin adenine dinucleotide oxidized + Butanoyl-CoA | cytosol | 1.3.3.6, 1.3.8.1, 1.3.99.- | (Pseudomonas_E_yamanorum_MAG_02__testmultiplegenomes.RAST.CDS.218 or Pseudomonas_E_yamanorum_MAG_02__testmultiplegenomes.RAST.CDS.1662) or (Pseudomonas_E_yamanorum_MAG_02__testmultiplegenomes.RAST.CDS.3833 or Pseudomonas_E_yamanorum_MAG_02__testmultiplegenomes.RAST.CDS.111 or Pseudomonas_E_yamanorum_MAG_02__testmultiplegenomes.RAST.CDS.884 or Pseudomonas_E_yamanorum_MAG_02__testmultiplegenomes.RAST.CDS.2536 or Pseudomonas_E_yamanorum_MAG_02__testmultiplegenomes.RAST.CDS.3823 or Pseudomonas_E_yamanorum_MAG_02__testmultiplegenomes.RAST.CDS.454 or Pseudomonas_E_yamanorum_MAG_02__testmultiplegenomes.RAST.CDS.114 or Pseudomonas_E_yamanorum_MAG_02__testmultiplegenomes.RAST.CDS.583 or Pseudomonas_E_yamanorum_MAG_02__testmultiplegenomes.RAST.CDS.4152 or Pseudomonas_E_yamanorum_MAG_02__testmultiplegenomes.RAST.CDS.813 or Pseudomonas_E_yamanorum_MAG_02__testmultiplegenomes.RAST.CDS.4050 or Pseudomonas_E_yamanorum_MAG_02__testmultiplegenomes.RAST.CDS.1174 or Pseudomonas_E_yamanorum_MAG_02__testmultiplegenomes.RAST.CDS.4918 or Pseudomonas_E_yamanorum_MAG_02__testmultiplegenomes.RAST.CDS.3664 or Pseudomonas_E_yamanorum_MAG_02__testmultiplegenomes.RAST.CDS.4747) | -
S 3 Hydroxybutanoyl CoA hydro lyase | (S)-3-Hydroxybutanoyl-CoA => H2O + Crotonoyl-CoA | cytosol | 4.2.1.-, 4.2.1.17, 4.2.1.55 | (Pseudomonas_E_yamanorum_MAG_02__testmultiplegenomes.RAST.CDS.5293 or Pseudomonas_E_yamanorum_MAG_02__testmultiplegenomes.RAST.CDS.4128 or Pseudomonas_E_yamanorum_MAG_02__testmultiplegenomes.RAST.CDS.4745 or Pseudomonas_E_yamanorum_MAG_02__testmultiplegenomes.RAST.CDS.4621) or Pseudomonas_E_yamanorum_MAG_02__testmultiplegenomes.RAST.CDS.219 | -
S 3 Hydroxybutanoyl CoA 3 epimerase | (S)-3-Hydroxybutanoyl-CoA <=> 3hbcoa_R | cytosol | 5.1.2.3 | Pseudomonas_E_yamanorum_MAG_02__testmultiplegenomes.RAST.CDS.4621 or Pseudomonas_E_yamanorum_MAG_02__testmultiplegenomes.RAST.CDS.5293 or Pseudomonas_E_yamanorum_MAG_02__testmultiplegenomes.RAST.CDS.4745 | -
Octanoyl CoA oxygen 2 oxidoreductase | H+ + Flavin adenine dinucleotide oxidized + Octanoyl-CoA (n-C8:0CoA) <=> Flavin adenine dinucleotide reduced + Trans-Oct-2-enoyl-CoA | cytosol | 1.3.3.6, 1.3.99.-, 1.3.99.13 | (Pseudomonas_E_yamanorum_MAG_02__testmultiplegenomes.RAST.CDS.218 or Pseudomonas_E_yamanorum_MAG_02__testmultiplegenomes.RAST.CDS.1662) or (Pseudomonas_E_yamanorum_MAG_02__testmultiplegenomes.RAST.CDS.454 or Pseudomonas_E_yamanorum_MAG_02__testmultiplegenomes.RAST.CDS.2536 or Pseudomonas_E_yamanorum_MAG_02__testmultiplegenomes.RAST.CDS.3823 or Pseudomonas_E_yamanorum_MAG_02__testmultiplegenomes.RAST.CDS.3833 or Pseudomonas_E_yamanorum_MAG_02__testmultiplegenomes.RAST.CDS.111 or Pseudomonas_E_yamanorum_MAG_02__testmultiplegenomes.RAST.CDS.884 or Pseudomonas_E_yamanorum_MAG_02__testmultiplegenomes.RAST.CDS.4050 or Pseudomonas_E_yamanorum_MAG_02__testmultiplegenomes.RAST.CDS.3664 or Pseudomonas_E_yamanorum_MAG_02__testmultiplegenomes.RAST.CDS.4918 or Pseudomonas_E_yamanorum_MAG_02__testmultiplegenomes.RAST.CDS.4747 or Pseudomonas_E_yamanorum_MAG_02__testmultiplegenomes.RAST.CDS.1174 or Pseudomonas_E_yamanorum_MAG_02__testmultiplegenomes.RAST.CDS.583 or Pseudomonas_E_yamanorum_MAG_02__testmultiplegenomes.RAST.CDS.114 or Pseudomonas_E_yamanorum_MAG_02__testmultiplegenomes.RAST.CDS.813 or Pseudomonas_E_yamanorum_MAG_02__testmultiplegenomes.RAST.CDS.4152) | -
Lauroyl CoA acceptor 2 3 oxidoreductase | H+ + Flavin adenine dinucleotide oxidized + Dodecanoyl-CoA (n-C12:0CoA) <=> Flavin adenine dinucleotide reduced + Trans-Dodec-2-enoyl-CoA | cytosol | 1.3.3.6, 1.3.99.-, 1.3.99.13 | (Pseudomonas_E_yamanorum_MAG_02__testmultiplegenomes.RAST.CDS.218 or Pseudomonas_E_yamanorum_MAG_02__testmultiplegenomes.RAST.CDS.1662) or (Pseudomonas_E_yamanorum_MAG_02__testmultiplegenomes.RAST.CDS.114 or Pseudomonas_E_yamanorum_MAG_02__testmultiplegenomes.RAST.CDS.583 or Pseudomonas_E_yamanorum_MAG_02__testmultiplegenomes.RAST.CDS.4152 or Pseudomonas_E_yamanorum_MAG_02__testmultiplegenomes.RAST.CDS.813 or Pseudomonas_E_yamanorum_MAG_02__testmultiplegenomes.RAST.CDS.4050 or Pseudomonas_E_yamanorum_MAG_02__testmultiplegenomes.RAST.CDS.1174 or Pseudomonas_E_yamanorum_MAG_02__testmultiplegenomes.RAST.CDS.4747 or Pseudomonas_E_yamanorum_MAG_02__testmultiplegenomes.RAST.CDS.3664 or Pseudomonas_E_yamanorum_MAG_02__testmultiplegenomes.RAST.CDS.4918 or Pseudomonas_E_yamanorum_MAG_02__testmultiplegenomes.RAST.CDS.111 or Pseudomonas_E_yamanorum_MAG_02__testmultiplegenomes.RAST.CDS.3833 or Pseudomonas_E_yamanorum_MAG_02__testmultiplegenomes.RAST.CDS.884 or Pseudomonas_E_yamanorum_MAG_02__testmultiplegenomes.RAST.CDS.2536 or Pseudomonas_E_yamanorum_MAG_02__testmultiplegenomes.RAST.CDS.3823 or Pseudomonas_E_yamanorum_MAG_02__testmultiplegenomes.RAST.CDS.454) | -
Tetradecanoyl CoA acceptor 2 3 oxidoreductase | H+ + Flavin adenine dinucleotide oxidized + Tetradecanoyl-CoA (n-C14:0CoA) <=> Flavin adenine dinucleotide reduced + Trans-Tetradec-2-enoyl-CoA | cytosol | 1.3.3.6, 1.3.99.-, 1.3.99.13 | Pseudomonas_E_yamanorum_MAG_02__testmultiplegenomes.RAST.CDS.4050 or Pseudomonas_E_yamanorum_MAG_02__testmultiplegenomes.RAST.CDS.1174 or Pseudomonas_E_yamanorum_MAG_02__testmultiplegenomes.RAST.CDS.4747 or Pseudomonas_E_yamanorum_MAG_02__testmultiplegenomes.RAST.CDS.3664 or Pseudomonas_E_yamanorum_MAG_02__testmultiplegenomes.RAST.CDS.4918 or Pseudomonas_E_yamanorum_MAG_02__testmultiplegenomes.RAST.CDS.114 or Pseudomonas_E_yamanorum_MAG_02__testmultiplegenomes.RAST.CDS.583 or Pseudomonas_E_yamanorum_MAG_02__testmultiplegenomes.RAST.CDS.4152 or Pseudomonas_E_yamanorum_MAG_02__testmultiplegenomes.RAST.CDS.813 or Pseudomonas_E_yamanorum_MAG_02__testmultiplegenomes.RAST.CDS.3823 or Pseudomonas_E_yamanorum_MAG_02__testmultiplegenomes.RAST.CDS.2536 or Pseudomonas_E_yamanorum_MAG_02__testmultiplegenomes.RAST.CDS.454 or Pseudomonas_E_yamanorum_MAG_02__testmultiplegenomes.RAST.CDS.3833 or Pseudomonas_E_yamanorum_MAG_02__testmultiplegenomes.RAST.CDS.111 or Pseudomonas_E_yamanorum_MAG_02__testmultiplegenomes.RAST.CDS.884 | -
Hexanoyl CoA acceptor 2 3 oxidoreductase | H+ + Flavin adenine dinucleotide oxidized + Hexanoyl-CoA (n-C6:0CoA) <=> Flavin adenine dinucleotide reduced + Trans-Hex-2-enoyl-CoA | cytosol | 1.3.3.6, 1.3.8.1, 1.3.99.- | (Pseudomonas_E_yamanorum_MAG_02__testmultiplegenomes.RAST.CDS.218 or Pseudomonas_E_yamanorum_MAG_02__testmultiplegenomes.RAST.CDS.1662) or (Pseudomonas_E_yamanorum_MAG_02__testmultiplegenomes.RAST.CDS.2536 or Pseudomonas_E_yamanorum_MAG_02__testmultiplegenomes.RAST.CDS.3823 or Pseudomonas_E_yamanorum_MAG_02__testmultiplegenomes.RAST.CDS.454 or Pseudomonas_E_yamanorum_MAG_02__testmultiplegenomes.RAST.CDS.884 or Pseudomonas_E_yamanorum_MAG_02__testmultiplegenomes.RAST.CDS.3833 or Pseudomonas_E_yamanorum_MAG_02__testmultiplegenomes.RAST.CDS.111 or Pseudomonas_E_yamanorum_MAG_02__testmultiplegenomes.RAST.CDS.1174 or Pseudomonas_E_yamanorum_MAG_02__testmultiplegenomes.RAST.CDS.3664 or Pseudomonas_E_yamanorum_MAG_02__testmultiplegenomes.RAST.CDS.4918 or Pseudomonas_E_yamanorum_MAG_02__testmultiplegenomes.RAST.CDS.4747 or Pseudomonas_E_yamanorum_MAG_02__testmultiplegenomes.RAST.CDS.4050 or Pseudomonas_E_yamanorum_MAG_02__testmultiplegenomes.RAST.CDS.4152 or Pseudomonas_E_yamanorum_MAG_02__testmultiplegenomes.RAST.CDS.813 or Pseudomonas_E_yamanorum_MAG_02__testmultiplegenomes.RAST.CDS.114 or Pseudomonas_E_yamanorum_MAG_02__testmultiplegenomes.RAST.CDS.583) | -
Decanoyl CoA acceptor 2 3 oxidoreductase | H+ + Flavin adenine dinucleotide oxidized + Decanoyl-CoA (n-C10:0CoA) <=> Flavin adenine dinucleotide reduced + Trans-Dec-2-enoyl-CoA | cytosol | 1.3.3.6, 1.3.99.-, 1.3.99.13 | (Pseudomonas_E_yamanorum_MAG_02__testmultiplegenomes.RAST.CDS.218 or Pseudomonas_E_yamanorum_MAG_02__testmultiplegenomes.RAST.CDS.1662) or (Pseudomonas_E_yamanorum_MAG_02__testmultiplegenomes.RAST.CDS.583 or Pseudomonas_E_yamanorum_MAG_02__testmultiplegenomes.RAST.CDS.114 or Pseudomonas_E_yamanorum_MAG_02__testmultiplegenomes.RAST.CDS.813 or Pseudomonas_E_yamanorum_MAG_02__testmultiplegenomes.RAST.CDS.4152 or Pseudomonas_E_yamanorum_MAG_02__testmultiplegenomes.RAST.CDS.4050 or Pseudomonas_E_yamanorum_MAG_02__testmultiplegenomes.RAST.CDS.4918 or Pseudomonas_E_yamanorum_MAG_02__testmultiplegenomes.RAST.CDS.3664 or Pseudomonas_E_yamanorum_MAG_02__testmultiplegenomes.RAST.CDS.4747 or Pseudomonas_E_yamanorum_MAG_02__testmultiplegenomes.RAST.CDS.1174 or Pseudomonas_E_yamanorum_MAG_02__testmultiplegenomes.RAST.CDS.111 or Pseudomonas_E_yamanorum_MAG_02__testmultiplegenomes.RAST.CDS.3833 or Pseudomonas_E_yamanorum_MAG_02__testmultiplegenomes.RAST.CDS.884 or Pseudomonas_E_yamanorum_MAG_02__testmultiplegenomes.RAST.CDS.454 or Pseudomonas_E_yamanorum_MAG_02__testmultiplegenomes.RAST.CDS.3823 or Pseudomonas_E_yamanorum_MAG_02__testmultiplegenomes.RAST.CDS.2536) | -

Genes: Pseudomonas_E_yamanorum_MAG_02__testmultiplegenomes.RAST.CDS.4302, Pseudomonas_E_yamanorum_MAG_02__testmultiplegenomes.RAST.CDS.4744, Pseudomonas_E_yamanorum_MAG_02__testmultiplegenomes.RAST.CDS.1150, Pseudomonas_E_yamanorum_MAG_02__testmultiplegenomes.RAST.CDS.4622, Pseudomonas_E_yamanorum_MAG_02__testmultiplegenomes.RAST.CDS.693, Pseudomonas_E_yamanorum_MAG_02__testmultiplegenomes.RAST.CDS.579, Pseudomonas_E_yamanorum_MAG_02__testmultiplegenomes.RAST.CDS.5131, Pseudomonas_E_yamanorum_MAG_02__testmultiplegenomes.RAST.CDS.728, Pseudomonas_E_yamanorum_MAG_02__testmultiplegenomes.RAST.CDS.218, Pseudomonas_E_yamanorum_MAG_02__testmultiplegenomes.RAST.CDS.1662, Pseudomonas_E_yamanorum_MAG_02__testmultiplegenomes.RAST.CDS.3833, Pseudomonas_E_yamanorum_MAG_02__testmultiplegenomes.RAST.CDS.111, Pseudomonas_E_yamanorum_MAG_02__testmultiplegenomes.RAST.CDS.884, Pseudomonas_E_yamanorum_MAG_02__testmultiplegenomes.RAST.CDS.2536, Pseudomonas_E_yamanorum_MAG_02__testmultiplegenomes.RAST.CDS.3823, Pseudomonas_E_yamanorum_MAG_02__testmultiplegenomes.RAST.CDS.454, Pseudomonas_E_yamanorum_MAG_02__testmultiplegenomes.RAST.CDS.114, Pseudomonas_E_yamanorum_MAG_02__testmultiplegenomes.RAST.CDS.583, Pseudomonas_E_yamanorum_MAG_02__testmultiplegenomes.RAST.CDS.4152, Pseudomonas_E_yamanorum_MAG_02__testmultiplegenomes.RAST.CDS.813, Pseudomonas_E_yamanorum_MAG_02__testmultiplegenomes.RAST.CDS.4050, Pseudomonas_E_yamanorum_MAG_02__testmultiplegenomes.RAST.CDS.1174, Pseudomonas_E_yamanorum_MAG_02__testmultiplegenomes.RAST.CDS.4918, Pseudomonas_E_yamanorum_MAG_02__testmultiplegenomes.RAST.CDS.3664, Pseudomonas_E_yamanorum_MAG_02__testmultiplegenomes.RAST.CDS.4747, Pseudomonas_E_yamanorum_MAG_02__testmultiplegenomes.RAST.CDS.4621, Pseudomonas_E_yamanorum_MAG_02__testmultiplegenomes.RAST.CDS.4745, Pseudomonas_E_yamanorum_MAG_02__testmultiplegenomes.RAST.CDS.1841, Pseudomonas_E_yamanorum_MAG_02__testmultiplegenomes.RAST.CDS.3460, Pseudomonas_E_yamanorum_MAG_02__testmultiplegenomes.RAST.CDS.5293, Pseudomonas_E_yamanorum_MAG_02__testmultiplegenomes.RAST.CDS.4128, Pseudomonas_E_yamanorum_MAG_02__testmultiplegenomes.RAST.CDS.1176, Pseudomonas_E_yamanorum_MAG_02__testmultiplegenomes.RAST.CDS.2463, Pseudomonas_E_yamanorum_MAG_02__testmultiplegenomes.RAST.CDS.219